AGORA2 Serratia sp FGI94, a genome-scale metabolic model of Serratia sp FGI94: subsystems with one or two reactions

Polycyclic aromatic hydrocarbon degradation
- 1-Hydroxy-2-naphthoate + 2 H+ + NADH + O2 → 1,2-Naphthalenediol + CO2 + H2O + NAD+ in the cytosol. Salicylate hydroxylase (EC 1.14.13.1), encoded by Serratia_sp_FGI94__.RAST.CDS.1683.
- H+ + NADH + O2 + Salicylic acid, o-Hydroxybenzoic acid → Catechol + CO2 + H2O + NAD+ in the cytosol. salicylate,NADH:oxygen oxidoreductase (1-hydroxylating, decarboxylating) (EC 1.14.13.1), encoded by Serratia_sp_FGI94__.RAST.CDS.1683.

Carbon fixation pathways in prokaryotes
- 3-hydroxypropanoyl-CoA(4-) ⇌ H2O + acryloyl-CoA(4-) in the cytosol. 3-Hydroxypropionyl-CoA hydro-lyase, encoded by Serratia_sp_FGI94__.RAST.CDS.2314 or Serratia_sp_FGI94__.RAST.CDS.3171 or Serratia_sp_FGI94__.RAST.CDS.221 or Serratia_sp_FGI94__.RAST.CDS.2315.

Aminobenzoate degradation
- 4-nitrophenyl phosphate(2-) + H2O → H+ + phosphate + 4-Hydroxynitrobenzene, p-Nitrophenol in the cytosol. 4-Nitrophenyl phosphate phosphohydrolase (EC 3.1.3.1, 3.1.3.2, 3.1.3.41), encoded by Serratia_sp_FGI94__.RAST.CDS.2246 or Serratia_sp_FGI94__.RAST.CDS.1893 or Serratia_sp_FGI94__.RAST.CDS.3468 or Serratia_sp_FGI94__.RAST.CDS.2171 or Serratia_sp_FGI94__.RAST.CDS.1857 or Serratia_sp_FGI94__.RAST.CDS.2172.
- Benzamide + H2O → benzoate + Ammonium in the cytosol. Acylamide aminohydrolase (EC 3.5.1.4), encoded by Serratia_sp_FGI94__.RAST.CDS.862.

Phosphonate and phosphinate metabolism
- (2-Aminoethyl)phosphonate + Pyruvate → L-alanine + Phosphonoacetaldehyde in the cytosol. 2 aminoethylphosphonate pyruvate transaminase (EC 2.6.1.37), encoded by Serratia_sp_FGI94__.RAST.CDS.1929.

Transport, extracellular
- Benzamide [extracellular space] ⇌ Benzamide [periplasm]. Benzamide diffusion extracellular to periplasm, no gene assigned.
- H+ + Indolepyruvate ⇌ CO2 + indol-3-ylacetaldehyde in the cytosol. Indole-3-pyruvate decarboxylase (EC 4.1.1.43, 4.1.1.74), encoded by Serratia_sp_FGI94__.RAST.CDS.2864 or Serratia_sp_FGI94__.RAST.CDS.908.

Biosynthesis of siderophore group nonribosomal peptides
- H2O + Isochorismate → 2,3-Dihydro-2,3-dihydroxybenzoate + Pyruvate in the cytosol. isochorismatase (EC 3.3.2.1), encoded by Serratia_sp_FGI94__.RAST.CDS.3206 or Serratia_sp_FGI94__.RAST.CDS.1248.
- 2,3-Dihydro-2,3-dihydroxybenzoate + NAD+ ⇌ 2,3-Dihydroxybenzoate + H+ + NADH in the cytosol. 2,3-dihydro-2,3-dihydroxybenzoate dehydrogenase (EC 1.3.1.28), encoded by Serratia_sp_FGI94__.RAST.CDS.3205.

Nucleotide sugar metabolism
- dTTP + D-Glucose 1-phosphate + H+ → dTDP-glucose(2-) + Diphosphate in the cytosol. Glucose-1-Phosphate Thymidylyltransferase (EC 2.7.7.24), encoded by Serratia_sp_FGI94__.RAST.CDS.1471.
- dTDP-glucose(2-) → dTDP-4-dehydro-6-deoxy-alpha-D-glucose(2-) + H2O in the cytosol. DTDPglucose 4, 6-Dehydratase (EC 4.2.1.46), encoded by Serratia_sp_FGI94__.RAST.CDS.2441 or Serratia_sp_FGI94__.RAST.CDS.1470.

tRNA Charging
- L-Glutamyl-tRNA(Glu) + H+ + NADPH → L-Glutamate 1-semialdehyde + NADP+ + tRNA (Glu) in the cytosol. glutamyl-tRNA reductase (EC 1.2.1.70), encoded by Serratia_sp_FGI94__.RAST.CDS.2547.
- ATP + L-glutamate + tRNA (Glu) → AMP + L-Glutamyl-tRNA(Glu) + Diphosphate in the cytosol. Glutamyl-tRNA synthetase (EC 6.1.1.17), encoded by Serratia_sp_FGI94__.RAST.CDS.3204.

Miscellaneous
- CO2 + H2O ⇌ H+ + Bicarbonate in the cytosol. Carboxylic Acid Dissociation (EC 4.2.1.1), encoded by Serratia_sp_FGI94__.RAST.CDS.3028 or Serratia_sp_FGI94__.RAST.CDS.3733 or Serratia_sp_FGI94__.RAST.CDS.261.

Drug metabolism
- ATP [cytosol] + H2O [cytosol] + potassium [periplasm] → ADP [cytosol] + H+ [periplasm] + potassium [cytosol] + phosphate [cytosol]. H+/K+ Gastric/Non-Gastric P-ATPase And ABC ATPase, periplasmatic (EC 3.6.3.10, 3.6.3.12), no gene assigned.
- 2 H+ [periplasm] + NADH [cytosol] + NADP+ [cytosol] → 2 H+ [cytosol] + NAD+ [cytosol] + NADPH [cytosol]. NAD(P) transhydrogenase, periplasmatic (EC 1.6.1.1), no gene assigned.

Squalene and cholesterol synthesis
- Isopentenyl diphosphate ⇌ Dimethylallyl diphosphate in the cytosol. Isopentenyl-Diphosphate D-Isomerase (EC 5.3.3.2), encoded by Serratia_sp_FGI94__.RAST.CDS.1527.

Aminophosphonate metabolism
- H2O + Phosphonoacetaldehyde → Acetaldehyde + phosphate in the cytosol. phosphonoacetaldehyde hydrolase (EC 3.11.1.1), encoded by Serratia_sp_FGI94__.RAST.CDS.1930.

Oxidative phosphorylation
- H2O + Diphosphate → H+ + 2 phosphate in the cytosol. Inorganic Diphosphatase (EC 3.6.1.1), encoded by Serratia_sp_FGI94__.RAST.CDS.342.

Lipoate metabolism
- ATP + Lipoate ⇌ lipoyl-AMP(1-) + Diphosphate in the cytosol. RE1944 (EC 2.3.1.65), encoded by Serratia_sp_FGI94__.RAST.CDS.1973.

Selenoamino acid metabolism
- ATP + H2O + Selenide → AMP + phosphate + Selenophosphate in the cytosol. Selenophosphate Synthase (EC 2.7.9.3), encoded by Serratia_sp_FGI94__.RAST.CDS.2454.